Corynebacterium_ureicelerivorans (opencobra/cobratoolbox): Pyruvate metabolism
Organism: Corynebacterium ureicelerivorans
16 reactions and 19 genes.

1. aldehyde dehydrogenase (aminoacetaldehyde, nad[c]) (AACGLYDH)
   H2O + NAD+ + Aminoacetaldehyde ⇌ 2 H+ + NADH + Glycine  (cytosol)
   Genes: g.244935.CDS.1446 or g.244935.CDS.156 or g.244935.CDS.1600

2. 2-Oxogluterate synthase (AKGS)
   NADH + CO2 + Succinyl-CoA → 2-Oxoglutarate + NAD+ + CoA  (cytosol)
   Genes: g.244935.CDS.93 or g.244935.CDS.93

3. alcohol dehydrogenase (glycerol) (ALCD19), EC 1.1.1.21, 1.1.1.72
   H+ + NADH + D-Glyceraldehyde ⇌ NAD+ + Glycerol  (cytosol)
   Genes: g.244935.CDS.772 or g.244935.CDS.2092

4. hydroxyacylglutathione hydrolase (GLYOX), EC 3.1.2.6
   H2O + (R)-S-lactoylglutathionate(1-) → H+ + Reduced glutathione + (R)-lactate  (cytosol)
   Genes: g.244935.CDS.1224

5. L-Lactate dehydrogenase (ubiquinone) (L_LACD2), EC 1.1.2.3
   Ubiquinone-8 + (S)-lactate → pyruvate + Ubiquinol-8  (cytosol)
   Genes: g.244935.CDS.902

6. L-Lactate dehydrogenase, reversible (L_LACDr)
   2 Ferricytochrome c + (S)-lactate ⇌ 2 H+ + pyruvate + 2 Ferrocytochrome C  (cytosol)
   Genes: g.244935.CDS.902

7. pyruvate formate lyase (PFL), EC 2.3.1.54
   CoA + pyruvate → Acetyl-CoA + Formate  (cytosol)
   Genes: (g.244935.CDS.1087 or g.244935.CDS.1287) or g.244935.CDS.1645

8. acetaldehyde dehydrogenase (acetylating) (ACALD), EC 1.2.1.10
   NAD+ + CoA + acetaldehyde ⇌ H+ + NADH + Acetyl-CoA  (cytosol)

9. Acetyl-CoA:carbon-dioxide ligase (ADP-forming) (ACCOACL)
   Acetyl-CoA + Carboxybiotin-carboxyl-carrier protein → Holocarboxylase (biotin covalent bound to Lys residue of apoC) + Malonyl-CoA  (cytosol)
   Genes: (g.244935.CDS.185 or g.244935.CDS.1839) and (g.244935.CDS.1839 or g.244935.CDS.185)

10. phosphotransacetylase (PTAr), EC 2.3.1.8
   phosphate + Acetyl-CoA ⇌ CoA + Acetyl phosphate  (cytosol)
   Genes: g.244935.CDS.1629

11. acetate kinase (ACKr), EC 2.7.2.1, 2.7.2.15
   ATP + acetate ⇌ ADP + Acetyl phosphate  (cytosol)
   Genes: g.244935.CDS.1988

12. acylphosphatase (2) (ACYP_2), EC 3.6.1.7
   H2O + Acetyl phosphate → H+ + phosphate + acetate  (cytosol)
   Genes: g.244935.CDS.1197

13. pyruvate oxidase (POX)
   H2O + pyruvate + Ubiquinone-8 → CO2 + acetate + Ubiquinol-8  (cytosol)
   Genes: g.244935.CDS.1632

14. pyruvate decarboxylase (PYRDC), EC 4.1.1.1
   H+ + pyruvate → CO2 + acetaldehyde  (cytosol)
   Genes: g.244935.CDS.1069 or g.244935.CDS.1069

15. L-Lactate dehydrogenase (menaquinone) (L_LACD3), EC 1.1.2.3
   Menaquinone 8 + (S)-lactate → pyruvate + Menaquinol 8  (cytosol)
   Genes: g.244935.CDS.902

16. phosphoenolpyruvate carboxylase, reversible (PPCr)
   H+ + phosphate + Oxaloacetate ⇌ H2O + CO2 + Phosphoenolpyruvate  (cytosol)
   Genes: g.244935.CDS.503

Genes: g.244935.CDS.1446, g.244935.CDS.156, g.244935.CDS.1600, g.244935.CDS.185, g.244935.CDS.1839, g.244935.CDS.1988, g.244935.CDS.1197, g.244935.CDS.93, g.244935.CDS.772, g.244935.CDS.2092, g.244935.CDS.1224, g.244935.CDS.902, g.244935.CDS.1087, g.244935.CDS.1287, g.244935.CDS.1645, g.244935.CDS.1632, g.244935.CDS.503, g.244935.CDS.1629, g.244935.CDS.1069